One subsystem of AGORA2 Stenotrophomonas maltophilia PML168, a genome-scale metabolic model of Stenotrophomonas maltophilia PML168, version 2.01: 24 reactions and 29 genes.

- FADH2 + Ubiquinone-8 <=> FAD + Ubiquinol-8 in the cytosol. succinate dehyrdogenase (EC 1.3.99.1), encoded by ((BN96_RS04430 or WP_019183254.1) and BN96_RS04425) or BN96_RS04440 or BN96_RS04435. MetaNetX MNXR84240.
- 3-Carboxy-1-hydroxypropyl-ThPP + lipoamide <=> S-Succinyldihydrolipoamide + Thiamine diphosphate in the cytosol. 3-Carboxy-1-hydroxypropyl-ThPP:lipoamide (EC 1.2.4.2), encoded by 1118235.3.3531_13.peg or 1118235.3.3532_12.peg or 1118235.3.3533_11.peg. MetaNetX MNXR79613.
- 2-Oxoglutarate + H+ + Thiamine diphosphate => 3-Carboxy-1-hydroxypropyl-ThPP + CO2 in the cytosol. 2-oxoglutarate dehydrogenase (EC 1.2.4.2), encoded by 1118235.3.3531_13.peg or 1118235.3.3532_12.peg or 1118235.3.3533_11.peg. MetaNetX MNXR70375.
- Citrate <=> cis-Aconitate + H2O in the cytosol. aconitase (half-reaction A, Citrate hydro-lyase) (EC 4.2.1.3), encoded by BN96_RS02830 or ((BN96_RS02845 or WP_019182938.1) and BN96_RS02845). MetaNetX MNXR443.
- cis-Aconitate + H2O <=> Isocitrate in the cytosol. aconitase (half-reaction B, Isocitrate hydro-lyase) (EC 4.2.1.3), encoded by BN96_RS02830 or ((BN96_RS02845 or WP_019182938.1) and BN96_RS02845). MetaNetX MNXR30609.
- Isocitrate + NAD+ <=> 2-Oxoglutarate + CO2 + NADH in the cytosol. isocitrate dehydrogenase NAD (EC 1.1.1.41), encoded by 1118235.3.3409_8.peg. MetaNetX MNXR31728.
- Isocitrate + NADP+ => 2-Oxoglutarate + CO2 + NADPH in the cytosol. Isocitrate Dehydrogenase (NADP) (EC 1.1.1.42), encoded by 1118235.3.1077_10.peg or 1118235.3.1077_10.peg.
- Isocitrate => glyoxylate + Succinate in the cytosol. Isocitrate lyase (EC 4.1.3.1), encoded by 1118235.3.2456_41.peg. MetaNetX MNXR31733.
- FAD + Succinate => FADH2 + Fumarate in the cytosol. succinate dehydrogenase, no gene assigned.
- Fumarate + Menaquinol 8 => Menaquinone 8 + Succinate in the cytosol. fumarate reductase (EC 1.3.99.1), encoded by 1118235.3.833_23.peg or 1118235.3.834_22.peg. MetaNetX MNXR26704.
- L-malate + Menaquinone 8 => Menaquinol 8 + Oxaloacetate in the cytosol. Malate dehydrogenase (menaquinone 8 as acceptor) (EC 1.1.5.4), encoded by 1118235.3.2148_40.peg. MetaNetX MNXR26688.
- Acetyl-CoA + H2O + Oxaloacetate => Citrate + CoA + H+ in the cytosol. citrate synthase (EC 2.3.3.1, 2.3.3.16, 2.3.3.3), no gene assigned.
- Citrate => Acetate + Oxaloacetate in the cytosol. Citrate Lyase (EC 4.1.3.6), no gene assigned. Rhea 10763; KEGG R00362; MetaNetX MNXR96731.
- L-malate + NAD+ <=> H+ + NADH + Oxaloacetate in the cytosol. Malate Dehydrogenase (EC 1.1.1.299, 1.1.1.37), encoded by 1118235.3.3794_38.peg. Rhea 21435; KEGG R00342; MetaNetX MNXR101439.
- ITP(3-) + Oxaloacetate => CO2 + IDP(3-) + Phosphoenolpyruvate in the cytosol. ITP oxaloacetate carboxy lyase adding ITP phosphoenolpyruvate forming, irreversible, encoded by BN96_RS08140 or WP_019183969.1.
- Citrate + CoA + H+ <=> Acetyl-CoA + H2O + Oxaloacetate in the cytosol. Oxaloacetate synthase, reversible (EC 2.3.3.1, 2.3.3.3, 4.1.3.7), encoded by 1118235.3.1458.peg. MetaNetX MNXR1298.
- Menaquinone 8 + Succinate => Fumarate + Menaquinol 8 in the cytosol. succinate dehydrogenase (irreversible) (menaquinone8), encoded by 1118235.3.835_33.peg or 1118235.3.836_29.peg.
- 2-Demethylmenaquinol 8 + Fumarate => 2-Demethylmenaquinone 8 + Succinate in the cytosol. fumarate reductase (EC 1.3.99.1), encoded by 1118235.3.833_23.peg or 1118235.3.834_22.peg. MetaNetX MNXR69006.
- Ubiquinone-8 + Succinate => Fumarate + Ubiquinol-8 in the cytosol. succinate dehydrogenase (irreversible) (EC 1.3.5.2), encoded by 1118235.3.835_33.peg or 1118235.3.836_29.peg. MetaNetX MNXR69008.
- Fumarate + H2O <=> L-malate in the cytosol. Fumarase (EC 4.2.1.2), encoded by 1118235.3.3511_34.peg or 1118235.3.3539_36.peg. Rhea 12463; KEGG R01082; MetaNetX MNXR99705.
- FAD + L-malate => FADH2 + Oxaloacetate in the cytosol. (S)-Malate:FAD oxidoreductase, irreversible, encoded by WP_019184557.1 or BN96_RS11275.
- L-malate + Ubiquinone-8 => Oxaloacetate + Ubiquinol-8 in the cytosol. Malate dehydrogenase (ubiquinone 8 as acceptor) (EC 1.1.5.4), encoded by 1118235.3.2148_40.peg. MetaNetX MNXR69427.
- ATP + CoA + Succinate <=> ADP + phosphate + Succinyl-CoA in the cytosol. succinyl-CoA synthetase (ADP-forming) (EC 6.2.1.5), encoded by 1118235.3.1528_21.peg or 1118235.3.1529_20.peg. MetaNetX MNXR4958.
- dihydrolipoamide + Succinyl-CoA => S-Succinyldihydrolipoamide + CoA in the cytosol. succinyl-CoA:enzyme N6-(dihydrolipoyl)lysine S-succinyltransferase, irreversible, encoded by 1118235.3.3531_13.peg or 1118235.3.3532_12.peg or 1118235.3.3533_11.peg.

Genes: 1118235.3.3531_13.peg, 1118235.3.3532_12.peg, 1118235.3.3533_11.peg, BN96_RS02830, BN96_RS02845, WP_019182938.1, 1118235.3.833_23.peg, 1118235.3.834_22.peg, 1118235.3.3511_34.peg, 1118235.3.3539_36.peg, 1118235.3.3409_8.peg, 1118235.3.1077_10.peg, 1118235.3.2456_41.peg, WP_019184557.1, BN96_RS11275, 1118235.3.3794_38.peg, 1118235.3.2148_40.peg, BN96_RS08140, WP_019183969.1, 1118235.3.1458.peg, BN96_RS04430, WP_019183254.1, BN96_RS04425, BN96_RS04440, BN96_RS04435, 1118235.3.835_33.peg, 1118235.3.836_29.peg, 1118235.3.1528_21.peg, 1118235.3.1529_20.peg

Subsystem: Citric acid cycle